# Metabolic pathways - Paenibacillus kribbensis (part 1 of 8)
KEGG pathway pkb01100
Organism: Paenibacillus kribbensis (Prokaryotes > Bacteria > Bacilli > Paenibacillus)
Genes are placed on KEGG's reference pathway by orthology. The organism may not use every step.
Class: Pathway map

## Fatty acid biosynthesis, elongation (module M00083, complete in this genome)
Step 1: Acetyl-[acyl-carrier protein] + Malonyl-[acyl-carrier protein] <=> Acetoacetyl-[acp]. Acetyl-[acyl-carrier protein] + Malonyl-[acyl-carrier protein] <=> Acetoacetyl-[acp] + CO2 + Acyl-carrier protein (R04355, EC 2.3.1.179). Catalysed by 3-oxoacyl-[acyl-carrier-protein] synthase II: B4V02_15525, B4V02_16030, B4V02_24830.
Step 2: Acetoacetyl-[acp] <=> (3R)-3-Hydroxybutanoyl-[acyl-carrier protein]. (3R)-3-Hydroxybutanoyl-[acyl-carrier protein] + NADP+ <=> Acetoacetyl-[acp] + NADPH + H+ (R04533, EC 1.1.1.100). Catalysed by 3-oxoacyl-[acyl-carrier protein] reductase: B4V02_00210, fabG (B4V02_04815), B4V02_11705, B4V02_15010, B4V02_15535, B4V02_20720, B4V02_22525.
Step 3: (3R)-3-Hydroxybutanoyl-[acyl-carrier protein] <=> But-2-enoyl-[acyl-carrier protein]. (3R)-3-Hydroxybutanoyl-[acyl-carrier protein] <=> But-2-enoyl-[acyl-carrier protein] + H2O (R04428, EC 4.2.1.59). Catalysed by 3-hydroxyacyl-[acyl-carrier-protein] dehydratase: B4V02_02075, B4V02_24825.
Step 4: But-2-enoyl-[acyl-carrier protein] <=> Butyryl-[acp]. Butyryl-[acp] + NAD+ <=> But-2-enoyl-[acyl-carrier protein] + NADH + H+ (R04429, EC 1.3.1.9). Catalysed by enoyl-[acyl-carrier protein] reductase I: B4V02_24850; enoyl-[acyl-carrier protein] reductase / trans-2-enoyl-CoA reductase (NAD+): B4V02_07070, B4V02_16575; enoyl-[acyl-carrier protein] reductase II: B4V02_12750. Alternatively: Butyryl-[acp] + NADP+ <=> But-2-enoyl-[acyl-carrier protein] + NADPH + H+ (R04430, EC 1.3.1.10). Catalysed by enoyl-[acyl-carrier protein] reductase I: B4V02_24850.
Step 5: Butyryl-[acp] + Malonyl-[acyl-carrier protein] <=> 3-Oxohexanoyl-[acp]. Butyryl-[acp] + Malonyl-[acyl-carrier protein] <=> 3-Oxohexanoyl-[acp] + CO2 + Acyl-carrier protein (R04952, EC 2.3.1.179). Catalysed by 3-oxoacyl-[acyl-carrier-protein] synthase II: B4V02_15525, B4V02_16030, B4V02_24830.
Step 6: 3-Oxohexanoyl-[acp] <=> (3R)-3-Hydroxyhexanoyl-[acyl-carrier protein]. (3R)-3-Hydroxyhexanoyl-[acyl-carrier protein] + NADP+ <=> 3-Oxohexanoyl-[acp] + NADPH + H+ (R04953, EC 1.1.1.100). Catalysed by 3-oxoacyl-[acyl-carrier protein] reductase: B4V02_00210, fabG, B4V02_11705, B4V02_15010, B4V02_15535, B4V02_20720, B4V02_22525.
Step 7: (3R)-3-Hydroxyhexanoyl-[acyl-carrier protein] <=> trans-Hex-2-enoyl-[acp]. (3R)-3-Hydroxyhexanoyl-[acyl-carrier protein] <=> trans-Hex-2-enoyl-[acp] + H2O (R04954, EC 4.2.1.59). Catalysed by 3-hydroxyacyl-[acyl-carrier-protein] dehydratase: B4V02_02075, B4V02_24825.
Step 8: trans-Hex-2-enoyl-[acp] <=> Hexanoyl-[acp]. Hexanoyl-[acp] + NAD+ <=> trans-Hex-2-enoyl-[acp] + NADH + H+ (R04955, EC 1.3.1.9). Catalysed by enoyl-[acyl-carrier protein] reductase I: B4V02_24850; enoyl-[acyl-carrier protein] reductase / trans-2-enoyl-CoA reductase (NAD+): B4V02_07070, B4V02_16575; enoyl-[acyl-carrier protein] reductase II: B4V02_12750. Alternatively: Hexanoyl-[acp] + NADP+ <=> trans-Hex-2-enoyl-[acp] + NADPH + H+ (R04956, EC 1.3.1.10). Catalysed by enoyl-[acyl-carrier protein] reductase I: B4V02_24850.
Step 9: Hexanoyl-[acp] + Malonyl-[acyl-carrier protein] <=> 3-Oxooctanoyl-[acp]. Hexanoyl-[acp] + Malonyl-[acyl-carrier protein] <=> 3-Oxooctanoyl-[acp] + CO2 + Acyl-carrier protein (R04957, EC 2.3.1.179). Catalysed by 3-oxoacyl-[acyl-carrier-protein] synthase II: B4V02_15525, B4V02_16030, B4V02_24830.
Step 10: 3-Oxooctanoyl-[acp] <=> (3R)-3-Hydroxyoctanoyl-[acyl-carrier protein]. (3R)-3-Hydroxyoctanoyl-[acyl-carrier protein] + NADP+ <=> 3-Oxooctanoyl-[acp] + NADPH + H+ (R04536, EC 1.1.1.100). Catalysed by 3-oxoacyl-[acyl-carrier protein] reductase: B4V02_00210, fabG, B4V02_11705, B4V02_15010, B4V02_15535, B4V02_20720, B4V02_22525.
Step 11: (3R)-3-Hydroxyoctanoyl-[acyl-carrier protein] <=> trans-Oct-2-enoyl-[acp]. (3R)-3-Hydroxyoctanoyl-[acyl-carrier protein] <=> trans-Oct-2-enoyl-[acp] + H2O (R04537, EC 4.2.1.59). Catalysed by 3-hydroxyacyl-[acyl-carrier-protein] dehydratase: B4V02_02075, B4V02_24825.
Step 12: trans-Oct-2-enoyl-[acp] <=> Octanoyl-[acp]. Octanoyl-[acp] + NAD+ <=> trans-Oct-2-enoyl-[acp] + NADH + H+ (R04958, EC 1.3.1.9). Catalysed by enoyl-[acyl-carrier protein] reductase I: B4V02_24850; enoyl-[acyl-carrier protein] reductase / trans-2-enoyl-CoA reductase (NAD+): B4V02_07070, B4V02_16575; enoyl-[acyl-carrier protein] reductase II: B4V02_12750. Alternatively: Octanoyl-[acp] + NADP+ <=> trans-Oct-2-enoyl-[acp] + NADPH + H+ (R04959, EC 1.3.1.10). Catalysed by enoyl-[acyl-carrier protein] reductase I: B4V02_24850.
Step 13: Octanoyl-[acp] + Malonyl-[acyl-carrier protein] <=> 3-Oxodecanoyl-[acp]. Octanoyl-[acp] + Malonyl-[acyl-carrier protein] <=> 3-Oxodecanoyl-[acp] + CO2 + Acyl-carrier protein (R04960, EC 2.3.1.179). Catalysed by 3-oxoacyl-[acyl-carrier-protein] synthase II: B4V02_15525, B4V02_16030, B4V02_24830.
Step 14: 3-Oxodecanoyl-[acp] <=> (3R)-3-Hydroxydecanoyl-[acyl-carrier protein]. (3R)-3-Hydroxydecanoyl-[acyl-carrier protein] + NADP+ <=> 3-Oxodecanoyl-[acp] + NADPH (R04534, EC 1.1.1.100). Catalysed by 3-oxoacyl-[acyl-carrier protein] reductase: B4V02_00210, fabG, B4V02_11705, B4V02_15010, B4V02_15535, B4V02_20720, B4V02_22525.
Step 15: (3R)-3-Hydroxydecanoyl-[acyl-carrier protein] <=> trans-Dec-2-enoyl-[acp]. (3R)-3-Hydroxydecanoyl-[acyl-carrier protein] <=> trans-Dec-2-enoyl-[acp] + H2O (R04535, EC 4.2.1.59). Catalysed by 3-hydroxyacyl-[acyl-carrier-protein] dehydratase: B4V02_02075, B4V02_24825.
Step 16: trans-Dec-2-enoyl-[acp] <=> Decanoyl-[acp]. Decanoyl-[acp] + NAD+ <=> trans-Dec-2-enoyl-[acp] + NADH + H+ (R04961, EC 1.3.1.9). Catalysed by enoyl-[acyl-carrier protein] reductase I: B4V02_24850; enoyl-[acyl-carrier protein] reductase / trans-2-enoyl-CoA reductase (NAD+): B4V02_07070, B4V02_16575; enoyl-[acyl-carrier protein] reductase II: B4V02_12750. Alternatively: Decanoyl-[acp] + NADP+ <=> trans-Dec-2-enoyl-[acp] + NADPH + H+ (R04962, EC 1.3.1.10). Catalysed by enoyl-[acyl-carrier protein] reductase I: B4V02_24850.
Step 17: Decanoyl-[acp] + Malonyl-[acyl-carrier protein] <=> 3-Oxododecanoyl-[acp]. Decanoyl-[acp] + Malonyl-[acyl-carrier protein] <=> 3-Oxododecanoyl-[acp] + CO2 + Acyl-carrier protein (R04963, EC 2.3.1.179). Catalysed by 3-oxoacyl-[acyl-carrier-protein] synthase II: B4V02_15525, B4V02_16030, B4V02_24830.
Step 18: 3-Oxododecanoyl-[acp] <=> (3R)-3-Hydroxydodecanoyl-[acyl-carrier protein]. (3R)-3-Hydroxydodecanoyl-[acyl-carrier protein] + NADP+ <=> 3-Oxododecanoyl-[acp] + NADPH + H+ (R04964, EC 1.1.1.100). Catalysed by 3-oxoacyl-[acyl-carrier protein] reductase: B4V02_00210, fabG, B4V02_11705, B4V02_15010, B4V02_15535, B4V02_20720, B4V02_22525.
Step 19: (3R)-3-Hydroxydodecanoyl-[acyl-carrier protein] <=> trans-Dodec-2-enoyl-[acp]. (3R)-3-Hydroxydodecanoyl-[acyl-carrier protein] <=> trans-Dodec-2-enoyl-[acp] + H2O (R04965, EC 4.2.1.59). Catalysed by 3-hydroxyacyl-[acyl-carrier-protein] dehydratase: B4V02_02075, B4V02_24825.
Step 20: trans-Dodec-2-enoyl-[acp] <=> Dodecanoyl-[acyl-carrier protein]. Dodecanoyl-[acyl-carrier protein] + NAD+ <=> trans-Dodec-2-enoyl-[acp] + NADH + H+ (R04724, EC 1.3.1.9). Catalysed by enoyl-[acyl-carrier protein] reductase I: B4V02_24850; enoyl-[acyl-carrier protein] reductase / trans-2-enoyl-CoA reductase (NAD+): B4V02_07070, B4V02_16575; enoyl-[acyl-carrier protein] reductase II: B4V02_12750. Alternatively: Dodecanoyl-[acyl-carrier protein] + NADP+ <=> trans-Dodec-2-enoyl-[acp] + NADPH + H+ (R04725, EC 1.3.1.10). Catalysed by enoyl-[acyl-carrier protein] reductase I: B4V02_24850.
Step 21: Dodecanoyl-[acyl-carrier protein] + Malonyl-[acyl-carrier protein] <=> 3-Oxotetradecanoyl-[acp]. Dodecanoyl-[acyl-carrier protein] + Malonyl-[acyl-carrier protein] <=> 3-Oxotetradecanoyl-[acp] + CO2 + Acyl-carrier protein (R04726, EC 2.3.1.179). Catalysed by 3-oxoacyl-[acyl-carrier-protein] synthase II: B4V02_15525, B4V02_16030, B4V02_24830.
Step 22: 3-Oxotetradecanoyl-[acp] <=> (3R)-3-Hydroxytetradecanoyl-[acyl-carrier protein]. (3R)-3-Hydroxytetradecanoyl-[acyl-carrier protein] + NADP+ <=> 3-Oxotetradecanoyl-[acp] + NADPH + H+ (R04566, EC 1.1.1.100). Catalysed by 3-oxoacyl-[acyl-carrier protein] reductase: B4V02_00210, fabG, B4V02_11705, B4V02_15010, B4V02_15535, B4V02_20720, B4V02_22525.
Step 23: (3R)-3-Hydroxytetradecanoyl-[acyl-carrier protein] <=> trans-Tetradec-2-enoyl-[acp]. (3R)-3-Hydroxytetradecanoyl-[acyl-carrier protein] <=> trans-Tetradec-2-enoyl-[acp] + H2O (R04568, EC 4.2.1.59). Catalysed by 3-hydroxyacyl-[acyl-carrier-protein] dehydratase: B4V02_02075, B4V02_24825.
Step 24: trans-Tetradec-2-enoyl-[acp] <=> Tetradecanoyl-[acp]. Tetradecanoyl-[acp] + NAD+ <=> trans-Tetradec-2-enoyl-[acp] + NADH + H+ (R04966, EC 1.3.1.9). Catalysed by enoyl-[acyl-carrier protein] reductase I: B4V02_24850; enoyl-[acyl-carrier protein] reductase / trans-2-enoyl-CoA reductase (NAD+): B4V02_07070, B4V02_16575; enoyl-[acyl-carrier protein] reductase II: B4V02_12750. Alternatively: Tetradecanoyl-[acp] + NADP+ <=> trans-Tetradec-2-enoyl-[acp] + NADPH + H+ (R04967, EC 1.3.1.10). Catalysed by enoyl-[acyl-carrier protein] reductase I: B4V02_24850.
Step 25: Tetradecanoyl-[acp] + Malonyl-[acyl-carrier protein] <=> 3-Oxohexadecanoyl-[acp]. Tetradecanoyl-[acp] + Malonyl-[acyl-carrier protein] <=> 3-Oxohexadecanoyl-[acp] + CO2 + Acyl-carrier protein (R04968, EC 2.3.1.179). Catalysed by 3-oxoacyl-[acyl-carrier-protein] synthase II: B4V02_15525, B4V02_16030, B4V02_24830.
Step 26: 3-Oxohexadecanoyl-[acp] <=> (3R)-3-Hydroxypalmitoyl-[acyl-carrier protein]. (3R)-3-Hydroxypalmitoyl-[acyl-carrier protein] + NADP+ <=> 3-Oxohexadecanoyl-[acp] + NADPH + H+ (R04543, EC 1.1.1.100). Catalysed by 3-oxoacyl-[acyl-carrier protein] reductase: B4V02_00210, fabG, B4V02_11705, B4V02_15010, B4V02_15535, B4V02_20720, B4V02_22525.
Step 27: (3R)-3-Hydroxypalmitoyl-[acyl-carrier protein] <=> trans-Hexadec-2-enoyl-[acp]. (3R)-3-Hydroxypalmitoyl-[acyl-carrier protein] <=> trans-Hexadec-2-enoyl-[acp] + H2O (R04544, EC 4.2.1.59). Catalysed by 3-hydroxyacyl-[acyl-carrier-protein] dehydratase: B4V02_02075, B4V02_24825.
Step 28: trans-Hexadec-2-enoyl-[acp] <=> Hexadecanoyl-[acp]. Hexadecanoyl-[acp] + NAD+ <=> trans-Hexadec-2-enoyl-[acp] + NADH + H+ (R04969, EC 1.3.1.9). Catalysed by enoyl-[acyl-carrier protein] reductase I: B4V02_24850; enoyl-[acyl-carrier protein] reductase / trans-2-enoyl-CoA reductase (NAD+): B4V02_07070, B4V02_16575; enoyl-[acyl-carrier protein] reductase II: B4V02_12750. Alternatively: Hexadecanoyl-[acp] + NADP+ <=> trans-Hexadec-2-enoyl-[acp] + NADPH + H+ (R04970, EC 1.3.1.10). Catalysed by enoyl-[acyl-carrier protein] reductase I: B4V02_24850.

## Citrate cycle (TCA cycle, Krebs cycle) (module M00009, complete in this genome)
Step 1: Acetyl-CoA + Oxaloacetate <=> Citrate. Citrate + CoA <=> Acetyl-CoA + H2O + Oxaloacetate (R00351, EC 2.3.3.1). Catalysed by citrate synthase: B4V02_17025.
Step 2: Citrate <=> Isocitrate. Citrate <=> cis-Aconitate + H2O (R01325, EC 4.2.1.3). Catalysed by aconitate hydratase: B4V02_21430. Then: Isocitrate <=> cis-Aconitate + H2O (R01900, EC 4.2.1.3). Catalysed by aconitate hydratase: B4V02_21430. Alternatively: Citrate <=> Isocitrate (R01324, EC 4.2.1.3). Catalysed by aconitate hydratase: B4V02_21430.
Step 3: Isocitrate <=> 2-Oxoglutarate. Isocitrate + NADP+ <=> Oxalosuccinate + NADPH + H+ (R01899, EC 1.1.1.42). Catalysed by isocitrate dehydrogenase: B4V02_17020. Then: Oxalosuccinate <=> 2-Oxoglutarate + CO2 (R00268, EC 1.1.1.42). Catalysed by isocitrate dehydrogenase: B4V02_17020. Alternatively: Isocitrate + NADP+ <=> 2-Oxoglutarate + CO2 + NADPH + H+ (R00267, EC 1.1.1.42). Catalysed by isocitrate dehydrogenase: B4V02_17020.
Step 4: 2-Oxoglutarate + Enzyme N6-(lipoyl)lysine => [Dihydrolipoyllysine-residue succinyltransferase] S-succinyldihydrolipoyllysine. 2-Oxoglutarate + Thiamin diphosphate <=> 3-Carboxy-1-hydroxypropyl-ThPP + CO2 (R00621, EC 1.2.4.2). Catalysed by 2-oxoglutarate dehydrogenase E1 component: B4V02_17905. Then: 3-Carboxy-1-hydroxypropyl-ThPP + Enzyme N6-(lipoyl)lysine <=> [Dihydrolipoyllysine-residue succinyltransferase] S-succinyldihydrolipoyllysine + Thiamin diphosphate (R03316, EC 1.2.4.2). Catalysed by 2-oxoglutarate dehydrogenase E1 component: B4V02_17905. Alternatively: 2-Oxoglutarate + Enzyme N6-(lipoyl)lysine <=> [Dihydrolipoyllysine-residue succinyltransferase] S-succinyldihydrolipoyllysine + CO2 (R01700, EC 1.2.4.2). Catalysed by 2-oxoglutarate dehydrogenase E1 component: B4V02_17905.
Step 5: [Dihydrolipoyllysine-residue succinyltransferase] S-succinyldihydrolipoyllysine => Succinyl-CoA + Enzyme N6-(dihydrolipoyl)lysine. Succinyl-CoA + Enzyme N6-(dihydrolipoyl)lysine <=> CoA + [Dihydrolipoyllysine-residue succinyltransferase] S-succinyldihydrolipoyllysine (R02570, EC 2.3.1.61). Catalysed by 2-oxoglutarate dehydrogenase E2 component (dihydrolipoamide succinyltransferase): B4V02_17900.
Step 6: Enzyme N6-(dihydrolipoyl)lysine <=> Enzyme N6-(lipoyl)lysine. Enzyme N6-(dihydrolipoyl)lysine + NAD+ <=> Enzyme N6-(lipoyl)lysine + NADH + H+ (R07618, EC 1.8.1.4). Catalysed by dihydrolipoyl dehydrogenase: B4V02_10135, B4V02_11520, B4V02_16840.
Step 7: Succinyl-CoA <=> Succinate. ATP + Succinate + CoA <=> ADP + Orthophosphate + Succinyl-CoA (R00405, EC 6.2.1.5). Catalysed by succinyl-CoA synthetase alpha subunit: B4V02_15405; succinyl-CoA synthetase beta subunit: B4V02_15410.
Step 8: Succinate <=> Fumarate. Quinone + Succinate <=> Hydroquinone + Fumarate (R02164, EC 1.3.5.1). Catalysed by succinate dehydrogenase flavoprotein subunit: B4V02_05000; succinate dehydrogenase iron-sulfur subunit: B4V02_05005; succinate dehydrogenase cytochrome b subunit: B4V02_04995.
Step 9: Fumarate <=> (S)-Malate. (S)-Malate <=> Fumarate + H2O (R01082, EC 4.2.1.2). Catalysed by fumarate hydratase, class II: B4V02_11895.
Step 10: (S)-Malate <=> Oxaloacetate. (S)-Malate + NAD+ <=> Oxaloacetate + NADH + H+ (R00342, EC 1.1.1.37). Catalysed by malate dehydrogenase: B4V02_17015. Alternatively: (S)-Malate + Quinone <=> Oxaloacetate + Hydroquinone (R00361, EC 1.1.5.4). Catalysed by malate dehydrogenase (quinone): B4V02_25645.

## Tetrahydrofolate biosynthesis, GTP => THF (module M00126, complete in this genome)
Step 1: GTP <=> Formamidopyrimidine nucleoside triphosphate. GTP + H2O <=> Formamidopyrimidine nucleoside triphosphate (R00428, EC 3.5.4.16). Catalysed by GTP cyclohydrolase IA: B4V02_21510; GTP cyclohydrolase IB: B4V02_14060.
Step 2: Formamidopyrimidine nucleoside triphosphate <=> 2,5-Diaminopyrimidine nucleoside triphosphate. Formamidopyrimidine nucleoside triphosphate + H2O <=> 2,5-Diaminopyrimidine nucleoside triphosphate + Formate (R05046, EC 3.5.4.16). Catalysed by GTP cyclohydrolase IA: B4V02_21510; GTP cyclohydrolase IB: B4V02_14060.
Step 3: 2,5-Diaminopyrimidine nucleoside triphosphate <=> 2,5-Diamino-6-(5'-triphosphoryl-3',4'-trihydroxy-2'-oxopentyl)-amino-4-oxopyrimidine (R05048, EC 3.5.4.16). Catalysed by GTP cyclohydrolase IA: B4V02_21510; GTP cyclohydrolase IB: B4V02_14060.
Step 4: 2,5-Diamino-6-(5'-triphosphoryl-3',4'-trihydroxy-2'-oxopentyl)-amino-4-oxopyrimidine <=> 7,8-Dihydroneopterin 3'-triphosphate. 7,8-Dihydroneopterin 3'-triphosphate + H2O <=> 2,5-Diamino-6-(5'-triphosphoryl-3',4'-trihydroxy-2'-oxopentyl)-amino-4-oxopyrimidine (R04639, EC 3.5.4.16). Catalysed by GTP cyclohydrolase IA: B4V02_21510; GTP cyclohydrolase IB: B4V02_14060.
Step 5: 7,8-Dihydroneopterin 3'-triphosphate <=> Dihydroneopterin phosphate. Reaction R04638. No gene is listed for this step.
Step 6: Dihydroneopterin phosphate <=> 7,8-Dihydroneopterin. Reaction R04621. No gene is listed for this step.
Alternative to steps 5-6: 7,8-Dihydroneopterin 3'-triphosphate <=> 7,8-Dihydroneopterin. 7,8-Dihydroneopterin 3'-triphosphate + 3 H2O <=> 7,8-Dihydroneopterin + 3 Orthophosphate (R04620, EC 3.1.3.1). Catalysed by alkaline phosphatase: B4V02_10865, B4V02_18175.
Step 7: 7,8-Dihydroneopterin <=> 6-(Hydroxymethyl)-7,8-dihydropterin. 7,8-Dihydroneopterin <=> Glycolaldehyde + 6-(Hydroxymethyl)-7,8-dihydropterin (R03504, EC 4.1.2.25). Catalysed by 7,8-dihydroneopterin aldolase/epimerase/oxygenase: B4V02_24890.
Step 8: 6-(Hydroxymethyl)-7,8-dihydropterin <=> 6-Hydroxymethyl-7,8-dihydropterin diphosphate. ATP + 6-(Hydroxymethyl)-7,8-dihydropterin <=> AMP + 6-Hydroxymethyl-7,8-dihydropterin diphosphate (R03503, EC 2.7.6.3). Catalysed by 2-amino-4-hydroxy-6-hydroxymethyldihydropteridine diphosphokinase: B4V02_24885.
Step 9: From the product of step 7: 6-(Hydroxymethyl)-7,8-dihydropterin <=> Dihydropteroate. 6-(Hydroxymethyl)-7,8-dihydropterin + 4-Aminobenzoate <=> Dihydropteroate + H2O (R03066, EC 2.5.1.15). Catalysed by dihydropteroate synthase: B4V02_24895.
Step 10: From the product of step 8: 6-Hydroxymethyl-7,8-dihydropterin diphosphate <=> Dihydropteroate. 6-Hydroxymethyl-7,8-dihydropterin diphosphate + 4-Aminobenzoate <=> Diphosphate + Dihydropteroate (R03067, EC 2.5.1.15). Catalysed by dihydropteroate synthase: B4V02_24895.
Step 11: Dihydropteroate <=> Dihydrofolate. ATP + Dihydropteroate + L-Glutamate <=> ADP + Orthophosphate + Dihydrofolate (R02237, EC 6.3.2.12, 6.3.2.17). Catalysed by dihydrofolate synthase / folylpolyglutamate synthase: B4V02_05970.
Step 12: Dihydrofolate <=> Tetrahydrofolate. Tetrahydrofolate + NAD+ <=> Dihydrofolate + NADH + H+ (R00936, EC 1.5.1.3). Catalysed by dihydrofolate reductase: B4V02_11530. Alternatively: Tetrahydrofolate + NADP+ <=> Dihydrofolate + NADPH + H+ (R00939, EC 1.5.1.3). Catalysed by dihydrofolate reductase: B4V02_11530.

## De novo purine biosynthesis, PRPP + glutamine => IMP (module M00048, complete in this genome)
Step 1: 5-Phospho-alpha-D-ribose 1-diphosphate + L-Glutamine <=> 5-Phosphoribosylamine. 5-Phosphoribosylamine + Diphosphate + L-Glutamate <=> L-Glutamine + 5-Phospho-alpha-D-ribose 1-diphosphate + H2O (R01072, EC 2.4.2.14). Catalysed by amidophosphoribosyltransferase: B4V02_21225.
Step 2: 5-Phosphoribosylamine <=> 5'-Phosphoribosylglycinamide. ATP + 5-Phosphoribosylamine + Glycine <=> ADP + Orthophosphate + 5'-Phosphoribosylglycinamide (R04144, EC 6.3.4.13). Catalysed by phosphoribosylamine---glycine ligase: B4V02_21200.
Step 3: 5'-Phosphoribosylglycinamide <=> 5'-Phosphoribosyl-N-formylglycinamide. 10-Formyltetrahydrofolate + 5'-Phosphoribosylglycinamide <=> Tetrahydrofolate + 5'-Phosphoribosyl-N-formylglycinamide (R04325, EC 2.1.2.2). Catalysed by phosphoribosylglycinamide formyltransferase 1: B4V02_21210. Alternatively: Formate + ATP + 5'-Phosphoribosylglycinamide <=> ADP + Orthophosphate + 5'-Phosphoribosyl-N-formylglycinamide (R06974, EC 6.3.1.21). Catalysed by phosphoribosylglycinamide formyltransferase 2: B4V02_10975.
Step 4: 5'-Phosphoribosyl-N-formylglycinamide <=> 2-(Formamido)-N1-(5'-phosphoribosyl)acetamidine. ATP + 5'-Phosphoribosyl-N-formylglycinamide + L-Glutamine + H2O <=> ADP + Orthophosphate + 2-(Formamido)-N1-(5'-phosphoribosyl)acetamidine + L-Glutamate (R04463, EC 6.3.5.3). Catalysed by phosphoribosylformylglycinamidine synthase subunit PurS: B4V02_21240; phosphoribosylformylglycinamidine synthase subunit PurQ / glutaminase: B4V02_21235; phosphoribosylformylglycinamidine synthase subunit PurL: B4V02_21230.
Step 5: 2-(Formamido)-N1-(5'-phosphoribosyl)acetamidine <=> Aminoimidazole ribotide. ATP + 2-(Formamido)-N1-(5'-phosphoribosyl)acetamidine <=> ADP + Orthophosphate + Aminoimidazole ribotide (R04208, EC 6.3.3.1). Catalysed by phosphoribosylformylglycinamidine cyclo-ligase: B4V02_21215.
Step 6: Aminoimidazole ribotide <=> 5-Carboxyamino-1-(5-phospho-D-ribosyl)imidazole. ATP + Aminoimidazole ribotide + HCO3- <=> ADP + Orthophosphate + 5-Carboxyamino-1-(5-phospho-D-ribosyl)imidazole (R07404, EC 6.3.4.18). Catalysed by 5-(carboxyamino)imidazole ribonucleotide synthase: B4V02_21260.
Step 7: 5-Carboxyamino-1-(5-phospho-D-ribosyl)imidazole <=> 1-(5-Phospho-D-ribosyl)-5-amino-4-imidazolecarboxylate (R07405, EC 5.4.99.18). Catalysed by 5-(carboxyamino)imidazole ribonucleotide mutase: B4V02_21265.
Step 8: 1-(5-Phospho-D-ribosyl)-5-amino-4-imidazolecarboxylate <=> 1-(5'-Phosphoribosyl)-5-amino-4-(N-succinocarboxamide)-imidazole. ATP + 1-(5-Phospho-D-ribosyl)-5-amino-4-imidazolecarboxylate + L-Aspartate <=> ADP + Orthophosphate + 1-(5'-Phosphoribosyl)-5-amino-4-(N-succinocarboxamide)-imidazole (R04591, EC 6.3.2.6). Catalysed by phosphoribosylaminoimidazole-succinocarboxamide synthase: B4V02_21245.
Step 9: 1-(5'-Phosphoribosyl)-5-amino-4-(N-succinocarboxamide)-imidazole <=> 1-(5'-Phosphoribosyl)-5-amino-4-imidazolecarboxamide. 1-(5'-Phosphoribosyl)-5-amino-4-(N-succinocarboxamide)-imidazole <=> Fumarate + 1-(5'-Phosphoribosyl)-5-amino-4-imidazolecarboxamide (R04559, EC 4.3.2.2). Catalysed by adenylosuccinate lyase: B4V02_21255.
Step 10: 1-(5'-Phosphoribosyl)-5-amino-4-imidazolecarboxamide <=> 1-(5'-Phosphoribosyl)-5-formamido-4-imidazolecarboxamide. 10-Formyltetrahydrofolate + 1-(5'-Phosphoribosyl)-5-amino-4-imidazolecarboxamide <=> Tetrahydrofolate + 1-(5'-Phosphoribosyl)-5-formamido-4-imidazolecarboxamide (R04560, EC 2.1.2.3). Catalysed by phosphoribosylaminoimidazolecarboxamide formyltransferase / IMP cyclohydrolase: B4V02_21205.
Step 11: 1-(5'-Phosphoribosyl)-5-formamido-4-imidazolecarboxamide <=> IMP. IMP + H2O <=> 1-(5'-Phosphoribosyl)-5-formamido-4-imidazolecarboxamide (R01127, EC 3.5.4.10). Catalysed by phosphoribosylaminoimidazolecarboxamide formyltransferase / IMP cyclohydrolase: B4V02_21205.

## Pentose phosphate pathway (Pentose phosphate cycle) (module M00004, complete in this genome)
Step 1: beta-D-Glucose 6-phosphate <=> D-Glucono-1,5-lactone 6-phosphate. beta-D-Glucose 6-phosphate + NADP+ <=> D-Glucono-1,5-lactone 6-phosphate + NADPH + H+ (R02736, EC 1.1.1.363, 1.1.1.49). Catalysed by glucose-6-phosphate 1-dehydrogenase: B4V02_04505, B4V02_14650. Alternatively: beta-D-Glucose 6-phosphate + NAD+ <=> D-Glucono-1,5-lactone 6-phosphate + NADH + H+ (R10907, EC 1.1.1.363). Catalysed by glucose-6-phosphate 1-dehydrogenase: B4V02_04505, B4V02_14650.
Step 2: D-Glucono-1,5-lactone 6-phosphate <=> 6-Phospho-D-gluconate. D-Glucono-1,5-lactone 6-phosphate + H2O <=> 6-Phospho-D-gluconate (R02035, EC 3.1.1.31). Catalysed by 6-phosphogluconolactonase: B4V02_14625.
Step 3: 6-Phospho-D-gluconate <=> D-Ribulose 5-phosphate. 6-Phospho-D-gluconate + NADP+ <=> D-Ribulose 5-phosphate + CO2 + NADPH + H+ (R01528, EC 1.1.1.44). Catalysed by 6-phosphogluconate dehydrogenase: B4V02_09415, B4V02_14645, B4V02_25700. Alternatively: 6-Phospho-D-gluconate + NAD+ <=> D-Ribulose 5-phosphate + CO2 + NADH + H+ (R10221, EC 1.1.1.343). Catalysed by 6-phosphogluconate dehydrogenase: B4V02_09415, B4V02_14645, B4V02_25700.
Step 4: D-Ribulose 5-phosphate <=> D-Xylulose 5-phosphate (R01529, EC 5.1.3.1). Catalysed by ribulose-phosphate 3-epimerase: B4V02_09680, B4V02_21990.
Step 5: From the product of step 3: D-Ribulose 5-phosphate <=> D-Ribose 5-phosphate. D-Ribose 5-phosphate <=> D-Ribulose 5-phosphate (R01056, EC 5.3.1.6). Catalysed by ribose 5-phosphate isomerase A: B4V02_15750; ribose 5-phosphate isomerase B: B4V02_21985.
Step 6: D-Ribose 5-phosphate + D-Xylulose 5-phosphate <=> Sedoheptulose 7-phosphate + D-Glyceraldehyde 3-phosphate. Sedoheptulose 7-phosphate + D-Glyceraldehyde 3-phosphate <=> D-Ribose 5-phosphate + D-Xylulose 5-phosphate (R01641, EC 2.2.1.1). Catalysed by transketolase: B4V02_03465, B4V02_03470, B4V02_18520.
Step 7: Sedoheptulose 7-phosphate + D-Glyceraldehyde 3-phosphate <=> D-Erythrose 4-phosphate + D-Fructose 6-phosphate (R08575, EC 2.2.1.2). Catalysed by transaldolase: B4V02_15785.
Step 8: D-Erythrose 4-phosphate + D-Xylulose 5-phosphate <=> D-Fructose 6-phosphate + D-Glyceraldehyde 3-phosphate. D-Fructose 6-phosphate + D-Glyceraldehyde 3-phosphate <=> D-Erythrose 4-phosphate + D-Xylulose 5-phosphate (R01067, EC 2.2.1.1). Catalysed by transketolase: B4V02_03465, B4V02_03470, B4V02_18520.
Step 9: D-Fructose 6-phosphate <=> alpha-D-Glucose 6-phosphate. alpha-D-Glucose 6-phosphate <=> D-Fructose 6-phosphate (R13199, EC 5.3.1.9). Catalysed by glucose-6-phosphate isomerase: B4V02_18505.
Step 10: alpha-D-Glucose 6-phosphate <=> beta-D-Glucose 6-phosphate (R02739, EC 5.3.1.9). Catalysed by glucose-6-phosphate isomerase: B4V02_18505.

## Valine/isoleucine biosynthesis, pyruvate => valine / 2-oxobutanoate => isoleucine (module M00019, complete in this genome)
Step 1: Pyruvate <=> (S)-2-Acetolactate. (S)-2-Acetolactate + CO2 <=> 2 Pyruvate (R00226, EC 2.2.1.6). Catalysed by acetolactate synthase I/II/III large subunit: B4V02_14590, B4V02_17800, B4V02_24835; acetolactate synthase I/III small subunit: B4V02_17795.
Step 2: (S)-2-Acetolactate <=> 3-Hydroxy-3-methyl-2-oxobutanoic acid (R05071, EC 1.1.1.86). Catalysed by ketol-acid reductoisomerase: B4V02_17790.
Step 3: 3-Hydroxy-3-methyl-2-oxobutanoic acid => (R)-2,3-Dihydroxy-3-methylbutanoate. (R)-2,3-Dihydroxy-3-methylbutanoate + NADP+ <=> 3-Hydroxy-3-methyl-2-oxobutanoic acid + NADPH + H+ (R04440, EC 1.1.1.86). Catalysed by ketol-acid reductoisomerase: B4V02_17790.
Alternative to steps 2-3: (S)-2-Acetolactate => (R)-2,3-Dihydroxy-3-methylbutanoate. (R)-2,3-Dihydroxy-3-methylbutanoate + NADP+ <=> (S)-2-Acetolactate + NADPH + H+ (R04439, EC 1.1.1.86). Catalysed by ketol-acid reductoisomerase: B4V02_17790.
Step 4: (R)-2,3-Dihydroxy-3-methylbutanoate <=> 3-Methyl-2-oxobutanoic acid. (R)-2,3-Dihydroxy-3-methylbutanoate <=> 3-Methyl-2-oxobutanoic acid + H2O (R04441, EC 4.2.1.9). Catalysed by dihydroxy-acid dehydratase: B4V02_06605.
Step 5: 3-Methyl-2-oxobutanoic acid <=> L-Valine. L-Valine + 2-Oxoglutarate <=> 3-Methyl-2-oxobutanoic acid + L-Glutamate (R01214, EC 2.6.1.42). Catalysed by branched-chain amino acid aminotransferase: B4V02_06085.
Step 6: New starting compound: 2-Oxobutanoate <=> (S)-2-Aceto-2-hydroxybutanoate. Pyruvate + 2-Oxobutanoate <=> (S)-2-Aceto-2-hydroxybutanoate + CO2 (R08648, EC 2.2.1.6). Catalysed by acetolactate synthase I/II/III large subunit: B4V02_14590, B4V02_17800, B4V02_24835; acetolactate synthase I/III small subunit: B4V02_17795.
Step 7: (S)-2-Aceto-2-hydroxybutanoate <=> (R)-3-Hydroxy-3-methyl-2-oxopentanoate (R05069, EC 1.1.1.86). Catalysed by ketol-acid reductoisomerase: B4V02_17790.
Step 8: (R)-3-Hydroxy-3-methyl-2-oxopentanoate => (R)-2,3-Dihydroxy-3-methylpentanoate. (R)-2,3-Dihydroxy-3-methylpentanoate + NADP+ <=> (R)-3-Hydroxy-3-methyl-2-oxopentanoate + NADPH + H+ (R05068, EC 1.1.1.86). Catalysed by ketol-acid reductoisomerase: B4V02_17790.
Step 9: (R)-2,3-Dihydroxy-3-methylpentanoate <=> (S)-3-Methyl-2-oxopentanoic acid. (R)-2,3-Dihydroxy-3-methylpentanoate <=> (S)-3-Methyl-2-oxopentanoic acid + H2O (R05070, EC 4.2.1.9). Catalysed by dihydroxy-acid dehydratase: B4V02_06605.
Step 10: (S)-3-Methyl-2-oxopentanoic acid <=> L-Isoleucine. L-Isoleucine + 2-Oxoglutarate <=> (S)-3-Methyl-2-oxopentanoic acid + L-Glutamate (R02199, EC 2.6.1.42). Catalysed by branched-chain amino acid aminotransferase: B4V02_06085.

## Methionine salvage pathway (module M00034, complete in this genome)
Step 1: L-Methionine <=> S-Adenosyl-L-methionine. Orthophosphate + Diphosphate + S-Adenosyl-L-methionine <=> ATP + L-Methionine + H2O (R00177, EC 2.5.1.6). Catalysed by S-adenosylmethionine synthetase: B4V02_02140.
Step 2: S-Adenosyl-L-methionine <=> S-Adenosylmethioninamine. S-Adenosyl-L-methionine + H+ <=> S-Adenosylmethioninamine + CO2 (R00178, EC 4.1.1.50). Catalysed by S-adenosylmethionine decarboxylase: B4V02_05915, B4V02_18200.
Step 3: S-Adenosylmethioninamine <=> 5'-Methylthioadenosine. S-Adenosylmethioninamine + Putrescine <=> 5'-Methylthioadenosine + Spermidine (R01920, EC 2.5.1.16). Catalysed by spermidine synthase: B4V02_13550, B4V02_24650.
Step 4: 5'-Methylthioadenosine <=> 5-Methylthio-D-ribose. 5'-Methylthioadenosine + H2O <=> Adenine + 5-Methylthio-D-ribose (R01401, EC 3.2.2.9). Catalysed by adenosylhomocysteine nucleosidase: B4V02_09465.
Step 5: 5-Methylthio-D-ribose <=> S-Methyl-5-thio-D-ribose 1-phosphate. ATP + 5-Methylthio-D-ribose <=> ADP + S-Methyl-5-thio-D-ribose 1-phosphate (R04143, EC 2.7.1.100). Catalysed by 5-methylthioribose kinase: B4V02_17255.
Alternative to steps 4-5: 5'-Methylthioadenosine <=> S-Methyl-5-thio-D-ribose 1-phosphate. 5'-Methylthioadenosine + Orthophosphate <=> Adenine + S-Methyl-5-thio-D-ribose 1-phosphate (R01402, EC 2.4.2.28). Catalysed by purine-nucleoside/S-methyl-5'-thioadenosine phosphorylase / adenosine deaminase: B4V02_08785.
Step 6: S-Methyl-5-thio-D-ribose 1-phosphate <=> S-Methyl-5-thio-D-ribulose 1-phosphate (R04420, EC 5.3.1.23). Catalysed by methylthioribose-1-phosphate isomerase: B4V02_17260.
Step 7: S-Methyl-5-thio-D-ribulose 1-phosphate <=> 2,3-Diketo-5-methylthiopentyl-1-phosphate. S-Methyl-5-thio-D-ribulose 1-phosphate <=> 2,3-Diketo-5-methylthiopentyl-1-phosphate + H2O (R07392, EC 4.2.1.109). Catalysed by methylthioribulose-1-phosphate dehydratase: B4V02_10800.
Step 8: 2,3-Diketo-5-methylthiopentyl-1-phosphate <=> 2-Hydroxy-3-keto-5-methylthiopentenyl-1-phosphate (R07393, EC 5.3.2.5). Catalysed by 2,3-diketo-5-methylthiopentyl-1-phosphate enolase: B4V02_10810.
